Model Exported from COBRA Toolbox (hongzhonglu/yeast_GEM_multi_omics_analysis): Sulfur metabolism
Organism: Saccharomyces cerevisiae S288C
12 reactions and 11 genes.

1. thiosulfate:cyanide sulfurtranserase
   hydrogen cyanide + thiosulfate ⇌ 2 H+ + sulphite + thiocyanate  (cytoplasm)
   Genes: TUM1 [YOR251C] or RDL1 [YOR285W] or RDL2 [YOR286W]
   Note: added after new annotation (PR #142) | MetaNetX ID curated (PR #220) | model.S(606,3687) curated (PR #222)

2. hypotaurine:NAD+ oxidoreductase
   H2O + NAD + hypotaurine → H+ + NADH + taurine  (cytoplasm)

3. FMNH2-dependent alkanesulfonate monooxygenase
   FMNH2 + oxygen + 2-hydroxyethane-1-sulfonate → FMN + glycolaldehyde + 2 H+ + H2O + sulphite  (cytoplasm)

4. sulfite reductase (NADPH2)
   4 H+ + 3 NADPH + sulphite → 3 H2O + hydrogen sulfide + 3 NADP(+)  (cytoplasm)
   Genes: MET10 [YFR030W] and MET5 [YJR137C]
   Note: model.S(601,786) curated (PR #222)

5. Hydrogen sulfide oxidation
   hydrogen sulfide + 2 oxygen → H+ + sulphate  (cytoplasm)
   Note: added after the Biolog update (PR #149); general sulfur metabolism_S Source

6. sulfate adenylyltransferase (ADP)
   ADP + H+ + sulphate → 5'-adenylyl sulfate + phosphate  (cytoplasm)
   Genes: APA1 [YCL050C]

7. adenylyl-sulfate kinase
   5'-adenylyl sulfate + ATP → 3'-phospho-5'-adenylyl sulfate + ADP + H+  (cytoplasm)
   Genes: MET14 [YKL001C]

8. phosphoadenylyl-sulfate reductase (thioredoxin)
   3'-phospho-5'-adenylyl sulfate + TRX1 → adenosine 3',5'-bismonophosphate + H+ + sulphite + TRX1 disulphide  (cytoplasm)
   Genes: (TRX2 [YGR209C] and MET16 [YPR167C]) or (TRX1 [YLR043C] and MET16 [YPR167C])
   Note: model.S(601,680) curated (PR #222)

9. 3',5'-bisphosphate nucleotidase
   adenosine 3',5'-bismonophosphate + H2O → AMP + phosphate  (cytoplasm)
   Genes: MET22 [YOL064C]

10. 3-mercaptopyruvate sulfurtransferase
   TRX1 + 3-mercaptopyruvate ⇌ hydrogen sulfide + pyruvate + TRX1 disulphide  (cytoplasm)
   Genes: TUM1 [YOR251C]
   Note: Sulfur volatiles curation (PR #296)

11. trithionate thiosulfohydrolase
   H2O + trithionate ⇌ sulphate + thiosulfate  (cytoplasm)
   Note: Sulfur volatiles curation (PR #296)

12. L-cysteine:2-oxoglutarate aminotransferase
   2-oxoglutarate + L-cysteine ⇌ L-glutamate + 3-mercaptopyruvate  (cytoplasm)
   Note: Sulfur volatiles curation (PR #296)

Genes: MET22, MET14, TRX2, MET16, TRX1, APA1, MET10, MET5, TUM1, RDL1, RDL2